# Fructose and mannose metabolism - Staphylococcus aureus subsp. aureus 11819-97 (CA-MRSA)
KEGG pathway suz00051
Organism: Staphylococcus aureus subsp. aureus 11819-97 (CA-MRSA) (Prokaryotes > Bacteria > Bacilli > Staphylococcus)
Genes are placed on KEGG's reference pathway by orthology. The organism may not use every step.
Class: Metabolism > Carbohydrate metabolism

[Reactions]
  D-Fructose 6-phosphate <=> D-Mannose 6-phosphate. D-Mannose 6-phosphate <=> D-Fructose 6-phosphate (R00772, EC 5.3.1.8). Catalysed by mannose-6-phosphate isomerase: MS7_2161, MS7_2647.
  D-Fructose => D-Fructose 6-phosphate. ATP + D-Fructose <=> ADP + D-Fructose 6-phosphate (R00760, EC 2.7.1.4). Catalysed by fructokinase: frk1 (MS7_2051).
  D-Fructose 6-phosphate => D-Fructose 1,6-bisphosphate. ATP + D-Fructose 6-phosphate <=> ADP + D-Fructose 1,6-bisphosphate (R00756, EC 2.7.1.11). Catalysed by 6-phosphofructokinase 1: pfkA (MS7_1705).
  D-Fructose 1,6-bisphosphate => D-Fructose 6-phosphate. D-Fructose 1,6-bisphosphate + H2O <=> D-Fructose 6-phosphate + Orthophosphate (R00762, EC 3.1.3.11). Catalysed by fructose-1,6-bisphosphatase III: fbp (MS7_2521).
  D-Fructose 1,6-bisphosphate <=> D-Glyceraldehyde 3-phosphate. D-Fructose 1,6-bisphosphate <=> Glycerone phosphate + D-Glyceraldehyde 3-phosphate (R01068, EC 4.1.2.13). Catalysed by fructose-bisphosphate aldolase, class I: fda (MS7_2611); fructose-bisphosphate aldolase, class II: fba (MS7_2141).
  D-Glyceraldehyde 3-phosphate <=> Glycerone phosphate (R01015, EC 5.3.1.1). Catalysed by triosephosphate isomerase (TIM): tpiA (MS7_0825).
  D-Fructose 1-phosphate <=> Glycerone phosphate + D-Glyceraldehyde (R02568, EC 4.1.2.13). Catalysed by fructose-bisphosphate aldolase, class I: fda; fructose-bisphosphate aldolase, class II: fba.
  D-Fructose 1-phosphate => D-Fructose 1,6-bisphosphate. ATP + D-Fructose 1-phosphate <=> ADP + D-Fructose 1,6-bisphosphate (R13203, EC 2.7.1.56). Catalysed by 1-phosphofructokinase: pfkB (MS7_0750).
  D-Fructose => D-Fructose 1-phosphate. Protein N(pi)-phospho-L-histidine + D-Fructose <=> Protein histidine + D-Fructose 1-phosphate (R03232, EC 2.7.1.202). Catalysed by fructose PTS system EIIBC or EIIC component: fruA (MS7_0751).
  D-Mannose => D-Mannose 6-phosphate. Protein N(pi)-phospho-L-histidine + D-Mannose <=> Protein histidine + D-Mannose 6-phosphate (R02630, EC 2.7.1.191). Catalysed by mannose PTS system EIIBCA component: manP (MS7_2646).
  D-Sorbitol <=> D-Fructose. D-Sorbitol + NAD+ <=> D-Fructose + NADH + H+ (R00875, EC 1.1.1.14). Catalysed by L-iditol 2-dehydrogenase: MS7_0236, MS7_0238.
  D-Mannitol 1-phosphate <=> D-Fructose 6-phosphate. D-Mannitol 1-phosphate + NAD+ <=> D-Fructose 6-phosphate + NADH + H+ (R00758, EC 1.1.1.17). Catalysed by mannitol-1-phosphate 5-dehydrogenase: mtlD (MS7_2174).
  Mannitol => D-Mannitol 1-phosphate. Protein N(pi)-phospho-L-histidine + Mannitol <=> Protein histidine + D-Mannitol 1-phosphate (R02704, EC 2.7.1.197). Catalysed by mannitol PTS system EIIA component: mtlF (MS7_2173); mannitol PTS system EIICBA or EIICB component: mtlA (MS7_2171).
